426430.24 (emmamglass/PATHGENN): Tryptophan metabolism
Organism: Staphylococcus aureus subsp. aureus str. Newman
11 reactions and 14 genes.
The model file names no subsystems; reactions are grouped by the subsystem or pathway that their identifiers have in BiGG, VMH, KEGG or MetaCyc, so a group may be only a fragment of its pathway.
The model names genes by KEGG entries, such as vei:Veis_0353. These are probably homologs, not this organism's own genes.

reaction | equation | compartment | EC | gene rule | PMID
Indole Acetamide Hydrolase | Indole-3-acetamide + H2O => Indoleacetate + NH3 | cytosol | 3.5.1.4 | vei:Veis_0353 or lagg:B0E33_10030 or sam:MW2588 | -
Indole-3-acetaldehyde:NAD+ oxidoreductase | Indoleacetaldehyde + H2O + NAD <=> NADH + 2 H+ + Indoleacetate | cytosol | 1.2.1.3 | sam:MW1861 or sac:SACOL0154 or sau:SA1924 | -
Arylformamidase | N-Formylkynurenine + H2O <=> L-Kynurenine + Formate + H+ | cytosol | 3.5.1.9 | smu:SMU_1172c or sply:Q5A_016075 | -
Aryl-formylamine amidohydrolase | 5-Hydroxy-N-formylkynurenine + H2O <=> 5-Hydroxykynurenine + Formate + H+ | cytosol | 3.5.1.9 | smu:SMU_1172c or sply:Q5A_016075 | -
N-Formylanthranilate amidohydrolase | Formylanthranilate + H2O <=> Anthranilate + Formate + H+ | cytosol | 3.5.1.9 | smu:SMU_1172c or sply:Q5A_016075 | -
Hydorogen-peroxide:hydrogen-peroxide oxidoreductase | 2 3-Hydroxyanthranilate + 4 O2 => 2 O2- + Cinnavalininate + 2 H2O2 + 2 H+ | cytosol | 1.11.1.21, 1.11.1.6 | rsa:RSal33209_0845 or sau:SA1170 | -
Acetyl-CoA:aralkylamine N-acetyltransferase | Serotonin + Acetyl-CoA => N-Acetylserotonin + CoA + H+ | cytosol | 2.3.1.87 | dto:TOL2_C19160 | -
5-Hydroxyindoleacetaldehyde:NAD+ oxidoreductase | 5-Hydroxyindoleacetaldehyde + H2O + NAD <=> 5-Hydroxyindoleacetate + NADH + 2 H+ | cytosol | 1.2.1.3 | sam:MW1861 or sac:SACOL0154 or sau:SA1924 | -
2-Aminomuconate Aminohydrolase | o-Aminomuconate + H2O => 4-Oxalocrotonate + NH3 | cytosol | 3.5.99.5 | mmai:sS8_3505 | -
2-Oxoadipate Dehydrogenase Complex | NAD + CoA + 2-Oxoadipate <=> Glutaryl-CoA + NADH + CO2 | cytosol | 1.2.4.2, 1.8.1.4, 2.3.1.61 | sas:SAS1356 | -
Indolepyruvate Decarboxylase | Indolepyruvate + H+ <=> CO2 + Indoleacetaldehyde | cytosol | 4.1.1.43, 4.1.1.74 | schr:DWB92_02035 | -